One subsystem of SRR9220484.asm1 (Gibbons-Lab/2021_microbiome_course_data), a genome-scale metabolic model of an organism or community that the file does not name: 7 reactions and 15 genes.
The model file names no subsystems; reactions are grouped by the subsystem or pathway that their identifiers have in BiGG, VMH, KEGG or MetaCyc, so a group may be only a fragment of its pathway.

1. Cytochrome-c oxidase (2 protons translocated) periplasm, EC 1.9.3.1
   2 Ferrocytochrome C [cytosol] + 4 H+ [cytosol] + 0.5 O2 [cytosol] → 2 Ferricytochrome c [cytosol] + H2O [cytosol] + 2 H+ [periplasm]
   Genes: k141_145_68 and k141_145_69

2. Cytochrome b Cytochrome c electron transfer
   Ferricytochrome c + Ferrocytochrome c C42H53FeN8O6S2 ⇌ Ferricytochrome b + Ferrocytochrome C  (cytosol)
   Genes: k141_133_78

3. Cytochrome b Menaquinone oxidoreductase
   2 Ferricytochrome b [cytosol] + Menaquinol 8 [cytosol] → 2 Ferrocytochrome c C42H53FeN8O6S2 [cytosol] + 2 H+ [periplasm] + Menaquinone 8 [cytosol]
   Genes: k141_47_46

4. Menaquinone:FAD oxidoreductase
   FADH2 + Menaquinone 8 → FAD + Menaquinol 8  (cytosol)
   Genes: k141_35_94 or k141_47_17 or k141_47_18

5. Menaquinone cytochrome oxidoreductase (periplasmic) 3 proton translocated / 2e-
   2 Ferricytochrome c [cytosol] + H+ [cytosol] + Menaquinol 8 [cytosol] → 2 Ferrocytochrome C [cytosol] + 3 H+ [periplasm] + Menaquinone 8 [cytosol]
   Genes: k141_115_49

6. Formate Dehydrogenase (menaquinone-8) (periplasm) 2 protons, EC 1.2.2.1
   Formate [periplasm] + 3 H+ [cytosol] + Menaquinone 8 [cytosol] → CO2 [periplasm] + 2 H+ [periplasm] + Menaquinol 8 [cytosol]
   Genes: k141_23_20 and k141_23_21

7. Hydrogenase (menaquinone8: 2 protons)
   Hydrogen [cytosol] + 2 H+ [cytosol] + Menaquinone 8 [cytosol] → 2 H+ [extracellular space] + Menaquinol 8 [cytosol]
   Genes: k141_28_64 and k141_30_53 and k141_30_72 and k141_30_73 and k141_7_261

Subsystem: Energy Metabolism